Organism: Bos taurus
Category: Metabolite Pathway / Metabolic
Propagated by homology from SMP0017624

Summary:
A triglyceride (TG, triacylglycerol, TAG, or triacylglyceride) is an ester derived from glycerol and three fatty acids. Triglycerides are the main constituents of body fat in humans and other animals, as well as vegetable fat. They are also present in the blood to enable the bidirectional transference of adipose fat and blood glucose from the liver, and are a major component of human skin oils. (Wikipedia) De novo biosynthesis of triglycerides is also known as the phosphatidic acid pathway, and it is mainly associated with the liver and adipose tissue. All membrane-localized enzymes are coloured dark green in the image. First, dihydroxyacetone phosphate (or glycerone phosphate) from glycolysis is used by the cytosolic enzyme glycerol-3-phosphate dehydrogenase [NAD(+)] to synthesize sn-glycerol 3-phosphate. Second, the mitochondrial outer membrane enzyme glycerol-3-phosphate acyltransferase esterifies an acyl-group to the sn-1 position of sn-glycerol 3-phosphate to form 1-acyl-sn-glycerol 3-phosphate (lysophosphatidic acid or LPA). The next three steps are localized to the endoplasmic reticulum membrane. The enzyme 1-acyl-sn-glycerol-3-phosphate acyltransferase converts LPA into phosphatidic acid (1,2-diacyl-sn-glycerol 3-phosphate) by esterifying an acyl-group to the sn-2 position of the glycerol backbone. Next, magnesium-dependent phosphatidate phosphatase catalyzes the conversion of phosphatidic acid into diacylglycerol. Last, the enzyme diacylglycerol O-acyltransferase synthesizes triacylglycerol from diacylglycerol and a fatty acyl-CoA.

Reactions among these elements:
1. Dihydroxyacetone phosphate + NADH => Glycerol 3-phosphate + NAD; catalyst: Glycerol-3-phosphate dehydrogenase [NAD(+)], cytoplasmic (GPD1)
2. LysoPA(16:0/0:0) + Tetradecanoyl-CoA  => Coenzyme A + PA(16:0/14:0); catalyst: 1-Acyl-sn-glycerol-3-phosphate acyltransferase
3. PA(16:0/14:0) + Water => DG(16:0/14:0/0:0) + Phosphate; catalyst: Phosphatidate phosphatase
4. DG(16:0/14:0/0:0) + Arachidonyl-CoA => TG(16:0/14:0/20:4(5Z,8Z,11Z,14Z)) + Coenzyme A; catalyst: Diacylglycerol O-acyltransferase

Proteins:
Glycerol-3-phosphate dehydrogenase [NAD(+)], cytoplasmic (GPD1, Q5EA88)

Metabolites:
Arachidonyl-CoA; Coenzyme A; DG(16:0/14:0/0:0); Dihydroxyacetone phosphate; Glycerol 3-phosphate; Hydrogen Ion; LysoPA(16:0/0:0); NAD; NADH; PA(16:0/14:0); Phosphate; Tetradecanoyl-CoA ; TG(16:0/14:0/20:4(5Z,8Z,11Z,14Z)); Water

References:
PMID 16305752, PMID 16276094, PMID 11860120, PMID 19393038, PMID 11827942, PMID 12077321

Pathway: De Novo Triacylglycerol Biosynthesis TG(16:0/14:0/20:4(5Z,8Z,11Z,14Z)) (SMP0151801)